One subsystem of Rhodosporidium toruloides-GEM_v1.3.0 (SysBioChalmers/MESBcourse), a genome-scale metabolic model of Rhodotorula toruloides NP11: 89 reactions and 44 genes.
The model file names no subsystems; reactions are grouped by the subsystem or pathway that their identifiers have in BiGG, VMH, KEGG or MetaCyc, so a group may be only a fragment of its pathway.

reaction | equation | compartment | EC | gene rule | PMID
acetyl-CoA synthetase nuclear | 0.00218044 prot_M7XFR0 [cytoplasm] + acetate [nucleus] + ATP [nucleus] + coenzyme A [nucleus] => acetyl-CoA [nucleus] + AMP [nucleus] + diphosphate [nucleus] | several | 6.2.1.1 | RHTO_08027 | -
homocitrate synthase | 2.82659 prot_M7X1E3 [cytoplasm] + 2-oxoglutarate [nucleus] + acetyl-CoA [nucleus] + H2O [nucleus] => coenzyme A [nucleus] + H+ [nucleus] + homocitrate [nucleus] | several | 2.3.3.14 | RHTO_06979 | -
aldehyde dehydrogenase (acetylaldehyde, NAD) | 0.0910196 prot_M7WSZ7 [cytoplasm] + acetaldehyde [mitochondrion] + H2O [mitochondrion] + NAD [mitochondrion] => acetate [mitochondrion] + 2 H+ [mitochondrion] + NADH [mitochondrion] | several | 1.2.1.5 | RHTO_02062 | -
acetyl-CoA synthetase | 0.00218044 prot_M7XFR0 [cytoplasm] + acetate [mitochondrion] + ATP [mitochondrion] + coenzyme A [mitochondrion] => acetyl-CoA [mitochondrion] + AMP [mitochondrion] + diphosphate [mitochondrion] | several | 6.2.1.1 | RHTO_08027 | -
2-isopropylmalate synthase | 0.0419389 prot_M7X4X3 [cytoplasm] + 3-methyl-2-oxobutanoate [mitochondrion] + acetyl-CoA [mitochondrion] + H2O [mitochondrion] => 2-isopropylmalate [mitochondrion] + coenzyme A [mitochondrion] + H+ [mitochondrion] | several | 2.3.3.13 | RHTO_03109 | -
acetyl-CoA C-acetyltransferase | 11.523 prot_M7WL18 [cytoplasm] + 2 acetyl-CoA [mitochondrion] => acetoacetyl-CoA [mitochondrion] + coenzyme A [mitochondrion] | several | 2.3.1.9 | RHTO_02048 | -
acetyl-Coa carboxylase | 2.26755 prot_M7XLR4 [cytoplasm] + acetyl-CoA [mitochondrion] + ATP [mitochondrion] + bicarbonate [mitochondrion] => ADP [mitochondrion] + H+ [mitochondrion] + malonyl-CoA [mitochondrion] + phosphate [mitochondrion] | several | 6.3.4.14, 6.4.1.2 | RHTO_02004 | -
acetyl-CoA hydrolase | 2.27636 prot_M7WS38 [cytoplasm] + acetyl-CoA [mitochondrion] + H2O [mitochondrion] => acetate [mitochondrion] + coenzyme A [mitochondrion] + H+ [mitochondrion] | several | 3.1.2.1 | RHTO_07106 | -
succinyl-CoA:acetate CoA transferase | 2.27636 prot_M7WS38 [cytoplasm] + acetate [mitochondrion] + succinyl-CoA [mitochondrion] => acetyl-CoA [mitochondrion] + succinate [mitochondrion] | several | 3.1.2.1 | RHTO_07106 | -
homocitrate synthase | 2.82659 prot_M7X1E3 [cytoplasm] + 2-oxoglutarate [mitochondrion] + acetyl-CoA [mitochondrion] + H2O [mitochondrion] => coenzyme A [mitochondrion] + H+ [mitochondrion] + homocitrate [mitochondrion] | several | 2.3.3.14 | RHTO_06979 | -
succinyl-CoA:acetate CoA transferase (reversible) | 2.27636 prot_M7WS38 [cytoplasm] + acetyl-CoA [mitochondrion] + succinate [mitochondrion] => acetate [mitochondrion] + succinyl-CoA [mitochondrion] | several | 3.1.2.1 | RHTO_07106 | -
aldehyde dehydrogenase (acetylaldehyde, NAD) | 0.394855 prot_M7WN91 [cytoplasm] + acetaldehyde [mitochondrion] + H2O [mitochondrion] + NAD [mitochondrion] => acetate [mitochondrion] + 2 H+ [mitochondrion] + NADH [mitochondrion] | several | 1.2.1.5 | RHTO_04310 | -
aldehyde dehydrogenase (acetylaldehyde, NAD) | 0.445543 prot_M7X6W7 [cytoplasm] + acetaldehyde [mitochondrion] + H2O [mitochondrion] + NAD [mitochondrion] => acetate [mitochondrion] + 2 H+ [mitochondrion] + NADH [mitochondrion] | several | 1.2.1.5 | RHTO_04425 | -
aldehyde dehydrogenase (acetylaldehyde, NAD) | 0.420822 prot_M7WKL7 [cytoplasm] + acetaldehyde [mitochondrion] + H2O [mitochondrion] + NAD [mitochondrion] => acetate [mitochondrion] + 2 H+ [mitochondrion] + NADH [mitochondrion] | several | 1.2.1.5 | RHTO_05838 | -
aldehyde dehydrogenase (acetylaldehyde, NADP) | 0.0910196 prot_M7WSZ7 [cytoplasm] + acetaldehyde [mitochondrion] + H2O [mitochondrion] + NADP(+) [mitochondrion] => acetate [mitochondrion] + 2 H+ [mitochondrion] + NADPH [mitochondrion] | several | 1.2.1.5 | RHTO_02062 | -
aldehyde dehydrogenase (acetylaldehyde, NADP) | 0.394855 prot_M7WN91 [cytoplasm] + acetaldehyde [mitochondrion] + H2O [mitochondrion] + NADP(+) [mitochondrion] => acetate [mitochondrion] + 2 H+ [mitochondrion] + NADPH [mitochondrion] | several | 1.2.1.5 | RHTO_04310 | -
aldehyde dehydrogenase (acetylaldehyde, NADP) | 0.445543 prot_M7X6W7 [cytoplasm] + acetaldehyde [mitochondrion] + H2O [mitochondrion] + NADP(+) [mitochondrion] => acetate [mitochondrion] + 2 H+ [mitochondrion] + NADPH [mitochondrion] | several | 1.2.1.5 | RHTO_04425 | -
aldehyde dehydrogenase (acetylaldehyde, NADP) | 0.420822 prot_M7WKL7 [cytoplasm] + acetaldehyde [mitochondrion] + H2O [mitochondrion] + NADP(+) [mitochondrion] => acetate [mitochondrion] + 2 H+ [mitochondrion] + NADPH [mitochondrion] | several | 1.2.1.5 | RHTO_05838 | -
aldehyde dehydrogenase (indole-3-acetaldehyde, NAD) | 0.0910196 prot_M7WSZ7 [cytoplasm] + H2O [mitochondrion] + indol-3-ylacetaldehyde [mitochondrion] + NAD [mitochondrion] => 2 H+ [mitochondrion] + indole-3-acetate [mitochondrion] + NADH [mitochondrion] | several | 1.2.1.5 | RHTO_02062 | -
aldehyde dehydrogenase (indole-3-acetaldehyde, NAD) | 0.267458 prot_M7WN91 [cytoplasm] + H2O [mitochondrion] + indol-3-ylacetaldehyde [mitochondrion] + NAD [mitochondrion] => 2 H+ [mitochondrion] + indole-3-acetate [mitochondrion] + NADH [mitochondrion] | several | 1.2.1.5 | RHTO_04310 | -
aldehyde dehydrogenase (indole-3-acetaldehyde, NAD) | 0.301792 prot_M7X6W7 [cytoplasm] + H2O [mitochondrion] + indol-3-ylacetaldehyde [mitochondrion] + NAD [mitochondrion] => 2 H+ [mitochondrion] + indole-3-acetate [mitochondrion] + NADH [mitochondrion] | several | 1.2.1.5 | RHTO_04425 | -
aldehyde dehydrogenase (indole-3-acetaldehyde, NAD) | 0.285047 prot_M7WKL7 [cytoplasm] + H2O [mitochondrion] + indol-3-ylacetaldehyde [mitochondrion] + NAD [mitochondrion] => 2 H+ [mitochondrion] + indole-3-acetate [mitochondrion] + NADH [mitochondrion] | several | 1.2.1.5 | RHTO_05838 | -
aldehyde dehydrogenase (indole-3-acetaldehyde, NADP) | 0.0910196 prot_M7WSZ7 [cytoplasm] + H2O [mitochondrion] + indol-3-ylacetaldehyde [mitochondrion] + NADP(+) [mitochondrion] => 2 H+ [mitochondrion] + indole-3-acetate [mitochondrion] + NADPH [mitochondrion] | several | 1.2.1.5 | RHTO_02062 | -
aldehyde dehydrogenase (indole-3-acetaldehyde, NADP) | 0.267458 prot_M7WN91 [cytoplasm] + H2O [mitochondrion] + indol-3-ylacetaldehyde [mitochondrion] + NADP(+) [mitochondrion] => 2 H+ [mitochondrion] + indole-3-acetate [mitochondrion] + NADPH [mitochondrion] | several | 1.2.1.5 | RHTO_04310 | -
aldehyde dehydrogenase (indole-3-acetaldehyde, NADP) | 0.301792 prot_M7X6W7 [cytoplasm] + H2O [mitochondrion] + indol-3-ylacetaldehyde [mitochondrion] + NADP(+) [mitochondrion] => 2 H+ [mitochondrion] + indole-3-acetate [mitochondrion] + NADPH [mitochondrion] | several | 1.2.1.5 | RHTO_04425 | -
aldehyde dehydrogenase (indole-3-acetaldehyde, NADP) | 0.285047 prot_M7WKL7 [cytoplasm] + H2O [mitochondrion] + indol-3-ylacetaldehyde [mitochondrion] + NADP(+) [mitochondrion] => 2 H+ [mitochondrion] + indole-3-acetate [mitochondrion] + NADPH [mitochondrion] | several | 1.2.1.5 | RHTO_05838 | -
Aminobutyraldehyde dehydrogenase | 0.0910196 prot_M7WSZ7 [cytoplasm] + 4-aminobutanal [mitochondrion] + H2O [mitochondrion] + NAD [mitochondrion] => gamma-aminobutyrate [mitochondrion] + 2 H+ [mitochondrion] + NADH [mitochondrion] | several | 1.2.1.5 | RHTO_02062 | -
Aminobutyraldehyde dehydrogenase | 0.267458 prot_M7WN91 [cytoplasm] + 4-aminobutanal [mitochondrion] + H2O [mitochondrion] + NAD [mitochondrion] => gamma-aminobutyrate [mitochondrion] + 2 H+ [mitochondrion] + NADH [mitochondrion] | several | 1.2.1.5 | RHTO_04310 | -
Aminobutyraldehyde dehydrogenase | 0.301792 prot_M7X6W7 [cytoplasm] + 4-aminobutanal [mitochondrion] + H2O [mitochondrion] + NAD [mitochondrion] => gamma-aminobutyrate [mitochondrion] + 2 H+ [mitochondrion] + NADH [mitochondrion] | several | 1.2.1.5 | RHTO_04425 | -
Aminobutyraldehyde dehydrogenase | 0.285047 prot_M7WKL7 [cytoplasm] + 4-aminobutanal [mitochondrion] + H2O [mitochondrion] + NAD [mitochondrion] => gamma-aminobutyrate [mitochondrion] + 2 H+ [mitochondrion] + NADH [mitochondrion] | several | 1.2.1.5 | RHTO_05838 | -
glycine cleavage system | 0.0162134 prot_M7WR40 [cytoplasm] + 0.0361142 prot_M7X0P4 [cytoplasm] + 0.00540941 prot_M7X413 [cytoplasm] + 0.0141185 prot_M7XCY6 [cytoplasm] + L-glycine [mitochondrion] + NAD [mitochondrion] + THF [mitochondrion] => 5,10-methylenetetrahydrofolate [mitochondrion] + ammonium [mitochondrion] + carbon dioxide [mitochondrion] + NADH [mitochondrion] | several | 1.4.4.2, 1.8.1.4, 2.1.2.10 | RHTO_02808 and RHTO_01709 and RHTO_07893 and RHTO_06925 | -
hydroxyacylglutathione hydrolase | 0.00198176 prot_M7XFE4 [cytoplasm] + (R)-S-lactoylglutathione [mitochondrion] + H2O [mitochondrion] => (R)-lactate [mitochondrion] + glutathione [mitochondrion] + H+ [mitochondrion] | several | 3.1.2.6 | RHTO_00838 | -
(R)-lactate:ferricytochrome-c 2-oxidoreductase | 4.12734 prot_M7WJN6 [cytoplasm] + 0.765758 prot_M7WMJ7 [cytoplasm] + (R)-lactate [mitochondrion] + 2 ferricytochrome c [mitochondrion] => 2 ferrocytochrome c [mitochondrion] + pyruvate [mitochondrion] | several | 1.1.2.4, 1.1.99.- | RHTO_02645 and RHTO_05208 | -
pyruvate dehydrogenase | 0.035072 prot_M7WIG9 [cytoplasm] + 0.0299914 prot_M7WR40 [cytoplasm] + 0.0272148 prot_M7WTI0 [cytoplasm] + 0.024549 prot_M7WZJ7 [cytoplasm] + 0.0188037 prot_M7XMA7 [cytoplasm] + coenzyme A [mitochondrion] + NAD [mitochondrion] + pyruvate [mitochondrion] => acetyl-CoA [mitochondrion] + carbon dioxide [mitochondrion] + NADH [mitochondrion] | several | 1.2.4.1, 1.8.1.4, 2.3.1.12 | RHTO_07250 and RHTO_01852 and RHTO_07893 and RHTO_01754 and RHTO_03543 | -
L-lactaldehyde:NADP+ 1-oxidoreductase | 0.0357696 prot_M7WPA0 + H+ + methylglyoxal + NADPH => (S)-lactaldehyde + NADP(+) | cytoplasm | 1.1.1.-, 1.1.1.21, 1.1.1.265, 1.1.1.283 | RHTO_00641 | -
lactaldehyde dehydrogenase | 1.14859 prot_M7WJ06 + (S)-lactaldehyde + H2O + NAD => (S)-lactate + 2 H+ + NADH | cytoplasm | - | RHTO_03406 | -
(S)-lactate:ferricytochrome-c 2-oxidoreductase | 0.00881198 prot_M7WMJ7 [cytoplasm] + 0.0458199 prot_M7XZR1 [cytoplasm] + (S)-lactate [cytoplasm] + 2 ferricytochrome c [mitochondrion] => 2 ferrocytochrome c [mitochondrion] + pyruvate [cytoplasm] | several | 1.1.2.3 | RHTO_05208 and RHTO_00251 | -
pyruvate carboxylase | 0.618935 prot_M7XNE0 + ATP + bicarbonate + pyruvate => ADP + H+ + oxaloacetate + phosphate | cytoplasm | 6.4.1.1 | RHTO_01350 | -
malate dehydrogenase, cytoplasmic (reversible) | 7.9571e-05 prot_M7WQ86 + H+ + NADH + oxaloacetate => (S)-malate + NAD | cytoplasm | 1.1.1.37 | RHTO_03745 | -
fumarase, cytoplasmic (reversible) | 0.0321335 prot_M7XEU6 + (S)-malate => fumarate + H2O | cytoplasm | 4.2.1.2 | RHTO_05746 | -
fumarase, cytoplasmic | 0.0128534 prot_M7XEU6 + fumarate + H2O => (S)-malate | cytoplasm | 4.2.1.2 | RHTO_05746 | -
malate dehydrogenase, cytoplasmic | 0.00848013 prot_M7WQ86 + (S)-malate + NAD => H+ + NADH + oxaloacetate | cytoplasm | 1.1.1.37 | RHTO_03745 | -
phosphoenolpyruvate carboxykinase | 0.451681 prot_M7XSC4 + ATP + oxaloacetate => ADP + carbon dioxide + phosphoenolpyruvate | cytoplasm | 4.1.1.49 | RHTO_07480 | -
pyruvate kinase | 0.00489466 prot_M7WUI5 + ADP + H+ + phosphoenolpyruvate => ATP + pyruvate | cytoplasm | 2.7.1.40 | RHTO_01610 | -
pyruvate carboxylase | 0.377384 prot_M7WMD7 + ATP + bicarbonate + pyruvate => ADP + H+ + oxaloacetate + phosphate | cytoplasm | 6.4.1.1 | RHTO_01732 | -
oxaloacetate carboxy-lyase (pyruvate-forming) | 0.00096063 prot_M7XYU4 + H+ + oxaloacetate => carbon dioxide + pyruvate | cytoplasm | 4.1.3.17, 4.1.1.3 | RHTO_03212 | -
pyruvate carboxylase | 0.603972 prot_M7WS17 + ATP + bicarbonate + pyruvate => ADP + H+ + oxaloacetate + phosphate | cytoplasm | 6.4.1.1 | RHTO_02628 | -
malic enzyme (NADP) cytoplasmic | 0.014625 prot_M7WHN9 + (S)-malate + NADP(+) => carbon dioxide + NADPH + pyruvate | cytoplasm | 1.1.1.40 | RHTO_03795 | -
aldehyde dehydrogenase (acetaldehyde, NADP) | 18.9004 prot_M7WN91 + acetaldehyde + H2O + NADP(+) => acetate + 2 H+ + NADPH | cytoplasm | 1.2.1.4 | RHTO_04310 | -
acetyl-CoA synthetase | 0.00218044 prot_M7XFR0 + acetate + ATP + coenzyme A => acetyl-CoA + AMP + diphosphate | cytoplasm | 6.2.1.1 | RHTO_08027 | -
2-isopropylmalate synthase | 0.0419389 prot_M7X4X3 + 3-methyl-2-oxobutanoate + acetyl-CoA + H2O => 2-isopropylmalate + coenzyme A + H+ | cytoplasm | 2.3.3.13 | RHTO_03109 | -
acetyl-CoA C-acetyltransferase | 11.523 prot_M7WL18 + 2 acetyl-CoA => acetoacetyl-CoA + coenzyme A | cytoplasm | 2.3.1.9 | RHTO_02048 | -
acetyl-CoA carboxylase, reaction | 1.63406 prot_M7WSJ0 + 5.54905 prot_M7XLR4 + acetyl-CoA + ATP + bicarbonate => ADP + H+ + malonyl-CoA + phosphate | cytoplasm | 6.3.4.14 | RHTO_02161 and RHTO_02004 | -
malate synthase | 0.104648 prot_M7WMR9 + acetyl-CoA + glyoxylate + H2O => (S)-malate + coenzyme A + H+ | cytoplasm | 2.3.3.9 | RHTO_01459 | -
phosphate transacetylase | 0.684661 prot_standard + acetyl-CoA + phosphate => acetyl-phosphate + coenzyme A | cytoplasm | 2.3.1.8 | - | -
phosphate transacetylase (reversible) | acetyl-phosphate + 0.684661 prot_standard + coenzyme A => acetyl-CoA + phosphate | cytoplasm | 2.3.1.8 | - | -
aldehyde dehydrogenase (acetaldehyde, NADP) | 21.3267 prot_M7X6W7 + acetaldehyde + H2O + NADP(+) => acetate + 2 H+ + NADPH | cytoplasm | 1.2.1.4 | RHTO_04425 | -
aldehyde dehydrogenase (acetaldehyde, NADP) | 20.1433 prot_M7WKL7 + acetaldehyde + H2O + NADP(+) => acetate + 2 H+ + NADPH | cytoplasm | 1.2.1.4 | RHTO_05838 | -
aldehyde dehydrogenase (indole-3-acetaldehyde, NADP) | 3.13612 prot_M7WN91 + H2O + indol-3-ylacetaldehyde + NADP(+) => 2 H+ + indole-3-acetate + NADPH | cytoplasm | 1.2.1.4 | RHTO_04310 | -
aldehyde dehydrogenase (indole-3-acetaldehyde, NADP) | 3.53872 prot_M7X6W7 + H2O + indol-3-ylacetaldehyde + NADP(+) => 2 H+ + indole-3-acetate + NADPH | cytoplasm | 1.2.1.4 | RHTO_04425 | -
aldehyde dehydrogenase (indole-3-acetaldehyde, NADP) | 3.34237 prot_M7WKL7 + H2O + indol-3-ylacetaldehyde + NADP(+) => 2 H+ + indole-3-acetate + NADPH | cytoplasm | 1.2.1.4 | RHTO_05838 | -
L-lactaldehyde:NADP+ 1-oxidoreductase | 0.0402245 prot_M7WJ06 + H+ + methylglyoxal + NADPH => (S)-lactaldehyde + NADP(+) | cytoplasm | 1.1.1.-, 1.1.1.21, 1.1.1.265, 1.1.1.283 | RHTO_03406 | -
L-lactaldehyde:NADP+ 1-oxidoreductase | 0.0377997 prot_M7X8C7 + H+ + methylglyoxal + NADPH => (S)-lactaldehyde + NADP(+) | cytoplasm | 1.1.1.-, 1.1.1.21, 1.1.1.265, 1.1.1.283 | RHTO_03963 | -
malate synthase | 0.104648 prot_M7WMR9 [cytoplasm] + acetyl-CoA [peroxisome] + glyoxylate [peroxisome] + H2O [peroxisome] => (S)-malate [peroxisome] + coenzyme A [peroxisome] + H+ [peroxisome] | several | 2.3.3.9 | RHTO_01459 | -
malate dehydrogenase, peroxisomal | 0.00848013 prot_M7WQ86 [cytoplasm] + (S)-malate [peroxisome] + NAD [peroxisome] => H+ [peroxisome] + NADH [peroxisome] + oxaloacetate [peroxisome] | several | 1.1.1.37 | RHTO_03745 | -
malate dehydrogenase, peroxisomal (reversible) | 7.9571e-05 prot_M7WQ86 [cytoplasm] + H+ [peroxisome] + NADH [peroxisome] + oxaloacetate [peroxisome] => (S)-malate [peroxisome] + NAD [peroxisome] | several | 1.1.1.37 | RHTO_03745 | -
tetrahydrofolate aminomethyltransferase | 0.0162134 prot_M7WR40 [cytoplasm] + 0.0361142 prot_M7X0P4 [cytoplasm] + 0.00540941 prot_M7X413 [cytoplasm] + 0.0141185 prot_M7XCY6 [cytoplasm] + 5,10-methenyl-THF [mitochondrion] + H2O [mitochondrion] => 5-formyltetrahydrofolic acid [mitochondrion] + H+ [mitochondrion] | several | 1.4.4.2, 1.8.1.4, 2.1.2.10 | RHTO_02808 and RHTO_01709 and RHTO_07893 and RHTO_06925 | -
(R)-lactate:ferricytochrome-c 2-oxidoreductase | 0.00218537 prot_M7WMJ7 [cytoplasm] + 0.0118796 prot_M7XVT2 [cytoplasm] + (R)-lactate [cytoplasm] + 2 ferricytochrome c [mitochondrion] => 2 ferrocytochrome c [mitochondrion] + pyruvate [cytoplasm] | several | 1.1.2.4, 1.1.99.- | RHTO_06352 and RHTO_05208 | -
(R)-lactate:ferricytochrome-c 2-oxidoreductase | 4.12734 prot_M7WJN6 [cytoplasm] + 0.765758 prot_M7WMJ7 [cytoplasm] + (R)-lactate [cytoplasm] + 2 ferricytochrome c [mitochondrion] => 2 ferrocytochrome c [mitochondrion] + pyruvate [cytoplasm] | several | 1.1.2.4, 1.1.99.- | RHTO_05208 and RHTO_02645 | -
fumarase | 0.0128534 prot_M7XEU6 [cytoplasm] + fumarate [mitochondrion] + H2O [mitochondrion] => (S)-malate [mitochondrion] | several | 4.2.1.2 | RHTO_05746 | -
fumarase (reversible) | 0.0321335 prot_M7XEU6 [cytoplasm] + (S)-malate [mitochondrion] => fumarate [mitochondrion] + H2O [mitochondrion] | several | 4.2.1.2 | RHTO_05746 | -
malate dehydrogenase | 0.0086671 prot_M7XHF8 [cytoplasm] + (S)-malate [mitochondrion] + NAD [mitochondrion] => H+ [mitochondrion] + NADH [mitochondrion] + oxaloacetate [mitochondrion] | several | 1.1.1.37 | RHTO_04363 | -
malate dehydrogenase (reversible) | 8.13254e-05 prot_M7XHF8 [cytoplasm] + H+ [mitochondrion] + NADH [mitochondrion] + oxaloacetate [mitochondrion] => (S)-malate [mitochondrion] + NAD [mitochondrion] | several | 1.1.1.37 | RHTO_04363 | -
malic enzyme (NAD) | 0.144318 prot_M7XHV2 [cytoplasm] + (S)-malate [mitochondrion] + NAD [mitochondrion] => carbon dioxide [mitochondrion] + NADH [mitochondrion] + pyruvate [mitochondrion] | several | 1.1.1.38 | RHTO_07218 | -
malic enzyme (NADP) | 0.144318 prot_M7XHV2 [cytoplasm] + (S)-malate [mitochondrion] + NADP(+) [mitochondrion] => carbon dioxide [mitochondrion] + NADPH [mitochondrion] + pyruvate [mitochondrion] | several | 1.1.1.38 | RHTO_07218 | -
glycine-cleavage complex (lipoamide) | 0.0224589 prot_M7WR40 [cytoplasm] + 0.0500257 prot_M7X0P4 [cytoplasm] + 0.00749315 prot_M7X413 [cytoplasm] + 0.019557 prot_M7XCY6 [cytoplasm] + H+ [mitochondrion] + L-glycine [mitochondrion] + lipoamide [mitochondrion] => carbon dioxide [mitochondrion] + S(8)-aminomethyldihydrolipoamide [mitochondrion] | several | 1.4.4.2, 1.8.1.4, 2.1.2.10 | RHTO_02808 and RHTO_01709 and RHTO_07893 and RHTO_06925 | -
glycine-cleavage system (lipoamide) | 0.0162134 prot_M7WR40 [cytoplasm] + 0.0361142 prot_M7X0P4 [cytoplasm] + 0.00540941 prot_M7X413 [cytoplasm] + 0.0141185 prot_M7XCY6 [cytoplasm] + S(8)-aminomethyldihydrolipoamide [mitochondrion] + THF [mitochondrion] => 5,10-methylenetetrahydrofolate [mitochondrion] + ammonium [mitochondrion] + dihydrolipoamide [mitochondrion] | several | 1.4.4.2, 1.8.1.4, 2.1.2.10 | RHTO_02808 and RHTO_01709 and RHTO_07893 and RHTO_06925 | -
glycine-cleavage complex (lipoamide) | 0.0157487 prot_M7WKF8 [cytoplasm] + 0.0331856 prot_M7WPA9 [cytoplasm] + 0.0162134 prot_M7WR40 [cytoplasm] + dihydrolipoamide [mitochondrion] + NAD [mitochondrion] => H+ [mitochondrion] + lipoamide [mitochondrion] + NADH [mitochondrion] | several | 1.2.4.2, 1.4.4.2, 1.8.1.4, 2.1.2.10, 2.3.1.61 | RHTO_02312 and RHTO_07893 and RHTO_04225 | -
oxoglutarate dehydrogenase (lipoamide) | 0.0218152 prot_M7WKF8 [cytoplasm] + 0.0224589 prot_M7WR40 [cytoplasm] + 0.0490502 prot_M7XGI7 [cytoplasm] + 2-oxoglutarate [mitochondrion] + H+ [mitochondrion] + lipoamide [mitochondrion] => carbon dioxide [mitochondrion] + S(8)-succinyldihydrolipoamide [mitochondrion] | several | 1.2.4.2, 1.8.1.4, 2.3.1.61 | RHTO_02312 and RHTO_07893 and RHTO_07860 | -
oxoglutarate dehydrogenase (dihydrolipoamide S-succinyltransferase) | 0.153208 prot_M7WKF8 [cytoplasm] + 0.157729 prot_M7WR40 [cytoplasm] + 0.344479 prot_M7XGI7 [cytoplasm] + coenzyme A [mitochondrion] + S(8)-succinyldihydrolipoamide [mitochondrion] => dihydrolipoamide [mitochondrion] + succinyl-CoA [mitochondrion] | several | 1.2.4.2, 1.8.1.4, 2.3.1.61 | RHTO_02312 and RHTO_07893 and RHTO_07860 | -
glycine-cleavage complex (lipoamide) | 0.0157487 prot_M7WKF8 [cytoplasm] + 0.0162134 prot_M7WR40 [cytoplasm] + 0.03541 prot_M7XGI7 [cytoplasm] + dihydrolipoamide [mitochondrion] + NAD [mitochondrion] => H+ [mitochondrion] + lipoamide [mitochondrion] + NADH [mitochondrion] | several | 1.2.4.2, 1.4.4.2, 1.8.1.4, 2.1.2.10, 2.3.1.61 | RHTO_02312 and RHTO_07893 and RHTO_07860 | -
glycine-cleavage complex (lipoamide) | 0.0162134 prot_M7WR40 [cytoplasm] + 0.0361142 prot_M7X0P4 [cytoplasm] + 0.00540941 prot_M7X413 [cytoplasm] + 0.0141185 prot_M7XCY6 [cytoplasm] + dihydrolipoamide [mitochondrion] + NAD [mitochondrion] => H+ [mitochondrion] + lipoamide [mitochondrion] + NADH [mitochondrion] | several | 1.2.4.2, 1.4.4.2, 1.8.1.4, 2.1.2.10, 2.3.1.61 | RHTO_02808 and RHTO_01709 and RHTO_07893 and RHTO_06925 | -
glycine-cleavage complex (lipoamide) | 23.2419 prot_M7XGI7 [cytoplasm] + dihydrolipoamide [mitochondrion] + NAD [mitochondrion] => H+ [mitochondrion] + lipoamide [mitochondrion] + NADH [mitochondrion] | several | 1.2.4.2, 1.4.4.2, 1.8.1.4, 2.1.2.10, 2.3.1.61 | RHTO_07860 | -
glycine-cleavage complex (lipoylprotein) | 0.0162134 prot_M7WR40 [cytoplasm] + 0.0361142 prot_M7X0P4 [cytoplasm] + 0.00540941 prot_M7X413 [cytoplasm] + 0.0141185 prot_M7XCY6 [cytoplasm] + H+ [mitochondrion] + L-glycine [mitochondrion] + lipoylprotein [mitochondrion] => carbon dioxide [mitochondrion] + S(8)-aminomethyldihydrolipoylprotein [mitochondrion] | several | 1.4.4.2, 1.8.1.4, 2.1.2.10 | RHTO_02808 and RHTO_01709 and RHTO_07893 and RHTO_06925 | -
glycine-cleavage complex (lipoylprotein) | 0.0162134 prot_M7WR40 [cytoplasm] + 0.0361142 prot_M7X0P4 [cytoplasm] + 0.00540941 prot_M7X413 [cytoplasm] + 0.0141185 prot_M7XCY6 [cytoplasm] + S(8)-aminomethyldihydrolipoylprotein [mitochondrion] + THF [mitochondrion] => 5,10-methylenetetrahydrofolate [mitochondrion] + ammonium [mitochondrion] + dihydrolipoylprotein [mitochondrion] | several | 1.4.4.2, 1.8.1.4, 2.1.2.10 | RHTO_02808 and RHTO_01709 and RHTO_07893 and RHTO_06925 | -
glycine-cleavage complex (lipoylprotein) | 0.0162134 prot_M7WR40 [cytoplasm] + 0.0361142 prot_M7X0P4 [cytoplasm] + 0.00540941 prot_M7X413 [cytoplasm] + 0.0141185 prot_M7XCY6 [cytoplasm] + dihydrolipoylprotein [mitochondrion] + NAD [mitochondrion] => H+ [mitochondrion] + lipoylprotein [mitochondrion] + NADH [mitochondrion] | several | 1.4.4.2, 1.8.1.4, 2.1.2.10 | RHTO_02808 and RHTO_01709 and RHTO_07893 and RHTO_06925 | -
hydroxyacylglutathione hydrolase | 0.00198176 prot_M7XFE4 + (R)-S-lactoylglutathione + H2O => (R)-lactate + glutathione + H+ | cytoplasm | 3.1.2.6 | RHTO_00838 | -
lactoylglutathione lyase | 0.00345391 prot_M7XA12 + glutathione + methylglyoxal => (R)-S-lactoylglutathione | cytoplasm | 4.4.1.5 | RHTO_02522 | -
lactoylglutathione lyase | 0.00263187 prot_M7X2H6 + glutathione + methylglyoxal => (R)-S-lactoylglutathione | cytoplasm | 4.4.1.5 | RHTO_06289 | -

Genes: RHTO_06352, RHTO_05208, RHTO_02645, RHTO_00251, RHTO_03109, RHTO_02048, RHTO_02004, RHTO_02161, RHTO_07106, RHTO_08027, RHTO_04310, RHTO_04425, RHTO_05838, RHTO_02062, RHTO_05746, RHTO_02808, RHTO_01709, RHTO_07893, RHTO_06925, RHTO_02312, RHTO_04225, RHTO_07860, RHTO_06979, RHTO_00838, RHTO_00641, RHTO_03406, RHTO_03963, RHTO_02522, RHTO_06289, RHTO_04363, RHTO_03745, RHTO_01459, RHTO_07218, RHTO_07480, RHTO_01350, RHTO_01732, RHTO_02628, RHTO_07250, RHTO_01852, RHTO_01754, RHTO_03543, RHTO_01610, RHTO_03212, RHTO_03795

Subsystem: Pyruvate metabolism